One subsystem of HOT1A3_ProkkaAnnotation_nogap_model_SEED_model (wosnat/HOT1A3-model), a genome-scale metabolic model of an organism or community that the file does not name: 10 reactions and 12 genes.
The model file names no subsystems; reactions are grouped by the subsystem or pathway that their identifiers have in BiGG, VMH, KEGG or MetaCyc, so a group may be only a fragment of its pathway.

1. rxn03012, EC 3.5.99.-
   L-2-Amino-6-oxopimelate -> H2O + H+ + tetrahydrodipicolinate  (cytosol_0)
   Genes: unknown gene

2. Acetyl-CoA:L-2,3,4,5-tetrahydrodipicolinate N2-acetyltransferase, EC 2.3.1.89
   H2O + Acetyl-CoA + tetrahydrodipicolinate -> CoA + L-2-Acetamido-6-oxopimelate  (cytosol_0)
   Genes: ACZ81_RS13760

3. Succinyl CoA 2 3 4 5 tetrahydropyridine 2 6 dicarboxylate N succinyltransferase, EC 2.3.1.117
   H2O + Succinyl-CoA + tetrahydrodipicolinate -> CoA + N-Succinyl-L-2-amino-6-oxopimelate  (cytosol_0)
   Genes: ACZ81_RS04815

4. 2,3,4,5-tetrahydrodipicolinate:NAD+ 4-oxidoreductase, EC 1.17.1.8
   H2O + NAD + tetrahydrodipicolinate <-> NADH + H+ + (2S,4S)-4-Hydroxy-2,3,4,5-tetrahydrodipicolinate  (cytosol_0)
   Genes: ACZ81_RS07080

5. L-aspartate-4-semialdehyde hydro-lyase [adding pyruvate and cyclizing; (2S,4S)-4-hydroxy-2,3,4,5-tetrahydrodipicolinate-forming], EC 4.3.3.7
   Pyruvate + L-Aspartate4-semialdehyde <-> H2O + H+ + (2S,4S)-4-Hydroxy-2,3,4,5-tetrahydrodipicolinate  (cytosol_0)
   Genes: ACZ81_RS00905 or ACZ81_RS10760

6. N-Succinyl-LL-2,6-diaminoheptanedioate amidohydrolase, EC 3.5.1.18
   H2O + N-Succinyl-L-2,6-diaminopimelate <-> Succinate + LL-2,6-Diaminopimelate  (cytosol_0)
   Genes: ACZ81_RS15350 or ACZ81_RS07465 or ACZ81_RS13310

7. LL-2,6-Diaminoheptanedioate 2-epimerase, EC 5.1.1.7
   LL-2,6-Diaminopimelate <-> meso-2,6-Diaminopimelate  (cytosol_0)
   Genes: ACZ81_RS00840

8. UDP N acetylmuramoyl L alanyl D glutamate L meso 2 6 diaminoheptanedioate gamma ligase ADP forming, EC 6.3.2.13
   ATP + meso-2,6-Diaminopimelate + UDP-N-acetylmuramoyl-L-alanyl-D-glutamate -> ADP + Phosphate + H+ + UDP-N-acetylmuramoyl-L-alanyl-D-gamma-glutamyl-meso-2-6-diaminopimelate  (cytosol_0)
   Genes: ACZ81_RS14790

9. UDP N acetylmuramoyl L alanyl D glutamyl meso 2 6 diaminoheptanedioate D alanyl D alanine ligaseADP forming, EC 6.3.2.10, 6.3.2.15
   ATP + Ala-Ala + UDP-N-acetylmuramoyl-L-alanyl-D-gamma-glutamyl-meso-2-6-diaminopimelate -> ADP + Phosphate + H+ + UDP-N-acetylmuramoyl-L-alanyl-D-glutamyl-6-carboxy-L-lysyl-D-alanyl- D-alanine  (cytosol_0)
   Genes: ACZ81_RS14785

10. meso 2 6 diaminoheptanedioate carboxy lyase L lysine forming, EC 4.1.1.20
   H+ + meso-2,6-Diaminopimelate -> CO2 + L-Lysine  (cytosol_0)
   Genes: ACZ81_RS00845

Subsystem: Lysine biosynthesis